One subsystem of Results_IEM_Recon3DStar (opencobra/COBRA.papers), a genome-scale metabolic model of Homo sapiens: 3 reactions and 3 genes.

1. Fatty Acid Omega-Hydroxylase, EC 2.3.1.86
   O2 + NADPH + Hexadecanoate (n-C16:0) → H2O + NADP+ + Omega hydroxy hexadecanoate (n-C16:0)  (cytosol)
   Genes: CYP4A11
   Evidence: PMID 11138005, 15189125
   Note: fatty acid elongation step NJ

2. Cytochrome P450 2C18, EC 1.14.13.15
   0.5 O2 + H+ + NADPH + Antipyrene c → NADP+ + Dmantipyrine c + Methanol  (cytosol)
   Genes: CYP2C18
   Evidence: PMID 1741400
   Note: from uniprot NJ

3. Cytochrome P450 4F12/4F2, EC 1.14.14.1
   O2 + H+ + NADPH + Ebastine c → H2O + NADP+ + Hydroxylated ebastine  (endoplasmic reticulum)
   Genes: CYP4F12
   Evidence: PMID 15579107, 2722762
   Note: _3 beta hydroxylation of testosterone NJ

Subsystem: Cytochrome metabolism